Teichoic acid biosynthesis - Thauera humireducens SgZ-1
KEGG pathway thu00552
Organism: Thauera humireducens SgZ-1 (Prokaryotes > Bacteria > Betaproteobacteria > Thauera)
Derived from the reference map by orthology, which does not show that the pathway is active here.
Class: Metabolism > Glycan biosynthesis and metabolism

Reactions
- di-trans,poly-cis-Undecaprenyl diphosphate => di-trans,poly-cis-Undecaprenyl phosphate. di-trans,poly-cis-Undecaprenyl diphosphate + H2O <=> di-trans,poly-cis-Undecaprenyl phosphate + Orthophosphate (R05627, EC 3.6.1.27). Catalysed by undecaprenyl-diphosphatase: AC731_012640.
- UDP-D-glucose + 1,2-Diacyl-sn-glycerol => alpha-Glc-DAG. UDP-D-glucose + 1,2-Diacyl-sn-glycerol <=> UDP + alpha-Glc-DAG (R12902, EC 2.4.1.337). Catalysed by 1,2-diacylglycerol 3-alpha-glucosyltransferase: AC731_001890.
